One subsystem of Path2Models BMID000000142019, a genome-scale metabolic model of Deferribacter desulfuricans (strain DSM 14783 / JCM 11476 / NBRC 101012 / SSM1): 11 reactions and 15 genes.
The model assigns no subsystems; reactions are grouped by the KEGG pathway of their KEGG reaction, so a group may be only a fragment of its pathway. Arrows are two-way because the pipeline did not curate directions.

reaction | equation | compartment | EC | gene rule | PMID
Acetyl-CoA:acetyl-CoA C-acetyltransferase | CoA + acetoacetyl-CoA(4-) <-> 2 acetyl-CoA(4-) | intracellular | 2.3.1.16, 2.3.1.9 | DEFDS_1837 or DEFDS_1929 | -
(S)-3-Hydroxybutanoyl-CoA hydro-lyase | H2O + crotonoyl-CoA(4-) <-> (S)-3-hydroxybutanoyl-CoA(4-) | intracellular | 4.2.1.-, 4.2.1.116, 4.2.1.17, 4.2.1.55 | DEFDS_1835 or MetaCyc_GJ90_327_MONOMER or MetaCyc_GJ90_328_MONOMER or MetaCyc_GJ90_2071_MONOMER or MetaCyc_GJ90_2073_MONOMER | -
(S)-3-Hydroxybutanoyl-CoA:NAD+ oxidoreductase | H(+) + NADH(2-) + acetoacetyl-CoA(4-) <-> (S)-3-hydroxybutanoyl-CoA(4-) + NAD(+) | intracellular | 1.1.1.157, 1.1.1.211, 1.1.1.35 | DEFDS_1467 or DEFDS_1836 | -
N6-(L-1,3-Dicarboxypropyl)-L-lysine:NAD+ oxidoreductase (L-lysine-forming) | H2O + L-saccharopine + NAD(+) <-> H(+) + NADH(2-) + 2-oxoglutarate + L-lysinium(1+) | intracellular | 1.5.1.7 | DEFDS_1287 or MetaCyc_GJ90_1279_MONOMER | -
N6-(L-1,3-Dicarboxypropyl)-L-lysine:NADP+ oxidoreductase (L-lysine-forming) | H2O + L-saccharopine + NADP(+) <-> H(+) + 2-oxoglutarate + NADPH + L-lysinium(1+) | intracellular | 1.5.1.7, 1.5.1.8 | DEFDS_1287 | -
L-Lysine 2,3-aminomutase | L-lysinium(1+) <-> (3S)-3,6-diammoniohexanoate | intracellular | 5.4.3.2 | DEFDS_1850 or MetaCyc_GJ90_1844_MONOMER | -
(3S)-3,6-Diaminohexanoate 5,6-aminomutase | (3S)-3,6-diammoniohexanoate <-> (3S,5S)-3,5-diammoniohexanoate | intracellular | 5.4.3.3 | - | -
L-erythro-3,5-diaminohexanoate:NAD+ oxidoreductase (deaminating) | H(+) + NADH(2-) + NH4(+) + (5S)-5-amino-3-oxohexanoic acid zwitterion <-> (3S,5S)-3,5-diammoniohexanoate + H2O + NAD(+) | intracellular | 1.4.1.11, 1.4.1.- | - | -
Butanoyl-CoA:(acceptor) 2,3-oxidoreductase | H(+) + NADH(2-) + crotonoyl-CoA(4-) <-> butanoyl-CoA + NAD(+) | intracellular | 1.3.1.44, 1.3.8.1, 1.3.99.2 | DEFDS_1834 | -
butanoyl-CoA:NADP+ 2,3-oxidoreductase | H(+) + crotonoyl-CoA(4-) + NADPH <-> butanoyl-CoA + NADP(+) | intracellular | 1.3.1.86 | MetaCyc_GJ90_1828_MONOMER | -
L-3-Aminobutyryl-CoA ammonia-lyase | NH4(+) + crotonoyl-CoA(4-) <-> L-3-aminobutanoyl-CoA(3-) | intracellular | 4.3.1.14 | - | -

Genes: DEFDS_1467, DEFDS_1836, DEFDS_1837, DEFDS_1929, DEFDS_1287, MetaCyc_GJ90_1279_MONOMER, DEFDS_1850, MetaCyc_GJ90_1844_MONOMER, DEFDS_1834, DEFDS_1835, MetaCyc_GJ90_327_MONOMER, MetaCyc_GJ90_328_MONOMER, MetaCyc_GJ90_2071_MONOMER, MetaCyc_GJ90_2073_MONOMER, MetaCyc_GJ90_1828_MONOMER

Subsystem: Lysine degradation